Path2Models BMID000000140313: Selenocompound metabolism
Organism: Streptomyces bingchenggensis (strain BCW-1)
9 reactions and 16 genes.
The model assigns no subsystems; reactions are grouped by the KEGG pathway of their KEGG reaction, so a group may be only a fragment of its pathway. Arrows are two-way because the pipeline did not curate directions.

- 2 H(+) + 3 H2O + 3 NADP(+) + hydrogen selenide ⇌ 5 H(+) + selenous acid + 3 NADPH in the intracellular. Hydrogen selenide:NADP+ oxidoreductase (EC 1.8.1.2, 1.8.1.9), encoded by SBI_01926 or SBI_02318 or SBI_05372.
- H(+) + selenous acid + 4 glutathione ⇌ glutathione disulfide(2-) + 3 H2O + selenodiglutathione(2-) in the intracellular. R09367, no gene assigned.
- H(+) + L-alanine zwitterion + an oxidized electron acceptor + hydrogen selenide ⇌ AH2 + L-selenocysteine zwitterion in the intracellular. L-selenocysteine selenide-lyase (L-alanine-forming) (EC 4.4.1.16), encoded by SBI_08052 or MetaCyc_GHKA_922_MONOMER.
- 2 H(+) + selenic acid + ATP ⇌ 2 H(+) + diphosphate(3-) + adenosine 5'-phosphoselenate in the intracellular. ATP:selenate adenylyltransferase (EC 2.7.7.4), encoded by SBI_03014 or MetaCyc_GHKA_3027_MONOMER or MetaCyc_GHKA_3028_MONOMER.
- diphosphate(3-) + AMP + Sem-tRNA(Met) ⇌ L-selenomethionine + ATP + tRNA(Met) in the intracellular. Selenomethionine:tRNAMet ligase (AMP-forming) (EC 6.1.1.10), encoded by SBI_00459 or SBI_05482.
- 5 H(+) + L-selenomethionine + tetrahydropteroyltri-L-glutamate(4-) ⇌ 5 H(+) + selenohomocysteine + 5-methyltetrahydropteroyltri-L-glutamate(4-) in the intracellular. 5-methyltetrahydropteroyltri-L-glutamate:L-selenohomocysteine Se-methyltransferase (EC 2.1.1.13, 2.1.1.14), encoded by SBI_01266 or SBI_08468 or MetaCyc_GHKA_1267_MONOMER.
- 2 H(+) + NH4(+) + pyruvate + selenohomocysteine ⇌ 2 H(+) + L-selenocystathionine + H2O in the intracellular. Selenocystathionine L-homocysteine-lyase (deaminating) (EC 4.4.1.8), encoded by SBI_00446 or SBI_06888 or MetaCyc_GHKA_9489_MONOMER.
- H2O + Se-methyl-L-selenocysteine zwitterion ⇌ NH4(+) + pyruvate + methylselenol in the intracellular. Se-methyl-L-selenocysteine methaneselenol-lyase (deaminating; pyruvate-forming) (EC 4.4.1.16), encoded by SBI_08052.
- 2 H2O + 2 NADP(+) + methylselenol ⇌ 2 H(+) + Methylselenic acid + 2 NADPH in the intracellular. methaneselenol:NADP+ oxidoreductase (EC 1.8.1.9), encoded by SBI_01926 or SBI_02318 or SBI_05372.